Path2Models BMID000000142678: Benzoxazinoid biosynthesis
Organism: Desulfovibrio hydrothermalis AM13 = DSM 14728
1 reaction and 1 gene.
The model assigns no subsystems; reactions are grouped by the KEGG pathway of their KEGG reaction, so a group may be only a fragment of its pathway. Arrows are two-way because the pipeline did not curate directions.

1. (1S,2R)-1-C-(indol-3-yl)glycerol 3-phosphate D-glyceraldehyde-3-phosphate-lyase, EC 4.1.2.8, 4.2.1.20
   indole + D-glyceraldehyde 3-phosphate ⇌ (1S,2R)-1-C-(indol-3-yl)glycerol 3-phosphate(2-)  (intracellular)
   Genes: DESAM_21559